Cardiolipin Biosynthesis CL(14:0/16:0/20:3(11Z,14Z,17Z)/22:6(4Z,7Z,10Z,13Z,16Z,19Z)) (SMP0199883)

Organism: Homo sapiens
Category: Metabolic

Description
Cardiolipin (CL) is an important component of the inner mitochondrial membrane where it constitutes about 20% of the total lipid composition. It is essential for the optimal function of numerous enzymes that are involved in mitochondrial energy metabolism (Wikipedia). Cardiolipin biosynthesis occurs mainly in the mitochondria, but there also exists an alternative synthesis route for CDP-diacylglycerol that takes place in the endoplasmic reticulum. This second route may supplement this pathway. All membrane-localized enzymes are coloured dark green in the image. First, dihydroxyacetone phosphate (or glycerone phosphate) from glycolysis is used by the cytosolic enzyme glycerol-3-phosphate dehydrogenase [NAD(+)] to synthesize sn-glycerol 3-phosphate. Second, the mitochondrial outer membrane enzyme glycerol-3-phosphate acyltransferase esterifies an acyl-group to the sn-1 position of sn-glycerol 3-phosphate to form 1-acyl-sn-glycerol 3-phosphate (lysophosphatidic acid or LPA). Third, the enzyme 1-acyl-sn-glycerol-3-phosphate acyltransferase converts LPA into phosphatidic acid (PA or 1,2-diacyl-sn-glycerol 3-phosphate) by esterifying an acyl-group to the sn-2 position of the glycerol backbone. PA is then transferred to the inner mitochondrial membrane to continue cardiolipin synthesis. Fourth, magnesium-dependent phosphatidate cytidylyltransferase catalyzes the conversion of PA into CDP-diacylglycerol. Fifth, CDP-diacylglycerol--glycerol-3-phosphate 3-phosphatidyltransferase synthesizes phosphatidylglycerophosphate (PGP). Sixth, phosphatidylglycerophosphatase and protein-tyrosine phosphatase dephosphorylates PGP to form phosphatidylglycerol (PG). Last, cardiolipin synthase catalyzes the synthesis of cardiolipin by transferring a phosphatidyl group from a second CDP-diacylglycerol to PG. It requires a divalent metal cation cofactor.

Reactions among these elements
1. Dihydroxyacetone phosphate + NADH => Glycerol 3-phosphate + NAD; catalysed by Glycerol-3-phosphate dehydrogenase [NAD(+)], cytoplasmic (GPD1)
2. CDP-DG(14:0/16:0) + Glycerol 3-phosphate => PGP(14:0/16:0) + Cytidine monophosphate; catalysed by CDP-diacylglycerol--glycerol-3-phosphate 3-phosphatidyltransferase, mitochondrial
3. Tetradecanoyl-CoA  + Glycerol 3-phosphate => Coenzyme A + LysoPA(14:0/0:0); catalysed by Glycerol-3-phosphate acyltransferase (GPAM), glycerol-3-phosphate acyltransferase

Proteins
Glycerol-3-phosphate dehydrogenase [NAD(+)], cytoplasmic (GPD1, P21695); 1-Acyl-sn-glycerol-3-phosphate acyltransferase epsilon (AGPAT5, Q9NUQ2); Phosphatidate cytidylyltransferase 2 (CDS2, O95674); CDP-diacylglycerol--glycerol-3-phosphate 3-phosphatidyltransferase, mitochondrial (PGS1, Q32NB8); Phosphatidylglycerophosphatase and protein-tyrosine phosphatase 1 (PTPMT1, Q8WUK0); Cardiolipin synthase (CRLS1, Q9UJA2); Glycerol-3-phosphate acyltransferase

Genes in the diagram
GPAM

Metabolites
CDP-DG(14:0/16:0); Coenzyme A; Cytidine monophosphate; Cytidine triphosphate; Dihydroxyacetone phosphate; Glycerol 3-phosphate; Hydrogen Ion; LysoPA(14:0/0:0); NAD; NADH; PA(14:0/16:0); PG(16:0/16:0); PGP(14:0/16:0); Phosphate; Pyrophosphate; Tetradecanoyl-CoA ; Water

References
PMID 16678169, PMID 21173190, PMID 22409430, PMID 18238778, PMID 16460752, PMID 24549054, PMID 7772607, PMID 14702039, PMID 17974005